Exchange reactions in an organism or community that the file does not name
Subsystem of HepG2 (SysBioChalmers/EnzymeConstrained_humanModels), a genome-scale metabolic model of an organism or community that the file does not name. It holds 462 reactions.

Boundary reactions, extracellular, both ways: benzo[a]pyrene; naphthalene; aflatoxin B1; trichloroethene; bromobenzene; 7,12-dimethylbenz[a]anthracene; 4-(n-nitrosomethylamino)-1-(3-pyridyl)-1-butanone; 1-nitronaphthalene; 1,1-dichloroethylene; 1,2-dibromoethane; TAG-extraction; propanoate; butyrate; valeric acid; hexanoic acid; heptylic acid; octanoic acid; nonanoic acid; decanoic acid; undecylic acid; NEFA blood pool in; glucose; H2O; alanine; asparagine; glutamine; tyrosine; cysteine; arginine; glycine; proline; serine; aspartate; glutamate; Pi; NH3; sulfate; urate; Fe2+; Na+; HCO3-; H+; zinc; K+; Ca2+; choline; ethanolamine; glycerol; acetate; ornithine; sulfite; phospholipids extracellular pool; methylimidazoleacetic acid; 4-aminobutyrate; dopamine; noradrenaline; 5-hydroxy-L-tryptophan; adrenaline; Fe3+; D-aspartate; D-alanine; ethanol; 5-formyl-THF; PNP; lactose; H2S; 1-methylnicotinamide; thiamin-P; thiamin-PPP; heme; dihydroneopterin; biotin; biocytin; heparan sulfate proteoglycan; keratan sulfate I; keratan sulfate I, degradation product 1; keratan sulfate II (core 2-linked); keratan sulfate II (core 4-linked); chondroitin sulfate A (GalNAc4S-GlcA) proteoglycan; chondroitin sulfate B - dermatan sulfate (IdoA2S-GalNAc4S) proteoglycan; chondroitin sulfate C (GalNAc6S-GlcA) proteoglycan; chondroitin sulfate D (GlcNAc6S-GlcA2S) proteoglycan; chondroitin sulfate E (GalNAc4,6diS-GlcA) proteoglycan; hyaluronate; hyaluronan biosynthesis, precursor 1; de-Fuc form of PA6; PA6; n2m2nmasn; sialyl-Tn antigen; disialyl-T antigen; estradiol-17beta 3-glucuronide; LPL; sarcosine; acetoacetate; pyruvate; (R)-3-hydroxybutanoate; L-lactate; D-lactate; mannose; xylitol; fructose; galactose; ADP-ribose; nicotinate; riboflavin; pyridoxine; pantothenate; folate; retinol; iodide; nitrite; chloride; alpha-tocopherol; alpha-tocotrienol; gamma-tocopherol; gamma-tocotrienol; ITP; dITP; hemoglobin; ascorbate; thiamin; hydrogen-cyanide; homoserine; lepidimoide; leukotriene F4; malonate; oxalate; chitin-component; lipoic acid; glucosamine; selenate; 2-acetyl-1-alkyl-sn-glycero-3-phosphocholine; 1-organyl-2-lyso-sn-glycero-3-phosphocholine; citrulline; apoC-lys; D-xylose; glycophosphatidylinositol-(GPI)-anchored-protein-precursor; 10-formyl-THF; 10-formyl-THF-glu(5); 10-formyl-THF-glu(6); 10-formyl-THF-glu(7); fatty acid-retinol pool; 13-cis-retinoyl-glucuronide; 24R,25-dihyoxyvitamin D2; (24R)-24,25-dihydroxycalciol; 4-nitrocatechol; 25-hydroxyvitamin D2; calcidiol; 2-hydroxybutyrate; 2-methylcitrate.

Boundary reactions, extracellular, both ways: 3,4-dihydroxyphenylethyleneglycol; L-dopa; cGMP; L-3-amino-isobutanoate; D-3-amino-isobutanoate; 4-hydroxy-debrisoquine; 4-hydroxyphenylacetate; isocaproic-aldehyde; 4-hydroxy-tolbutamide; 4-nitrophenyl-sulfate; 4-pyridoxate; 5-alpha-dihydrotestosterone; 5alpha-dihydrotestosterone-glucuronide; 5alpha-dihydrotestosterone-sulfate; pentaglutamyl-folate(DHF); 5-hydroxy-omeprazole; 5-methyl-THF; pentaglutamyl-folate(THF); hexaglutamyl-folate(DHF); 6beta-hydroxytestosterone; hexaglutamyl-folate(THF); heptaglutamyl-folate(DHF); heptaglutamyl-folate(THF); L-arabitol; acetaldehyde; acetone; type III A glycolipid; type IIIAb; N-acetylglucosamine; acetylcholine; sialyl(1,3)-sialyl(2,6)-galactosylgloboside; sialyl(2,3)-sialyl(2,6)-galactosylgloboside; 3,8-LD1; disialylgalactosylgloboside; VI3NeuAc-nLc6Cer; adenine; adenosine; ADP; ADP-ribose-2-phosphate; etiocholan-3alpha-ol-17-one 3-glucuronide; 1-alkyl-2-lysoglycerol-3-phosphocholine; AKG; beta-alanine; aldosterone; AMP; androsterone; androsterone-glucuronide; antipyrine; alpha-pinene-oxide; (+)-alpha-pinene; 20alpha-hydroxy-4-pregnen-3-one; aquacob(III)alamin; L-arabinose; bilirubin-bisglucuronoside; bilirubin-monoglucuronoside; bilirubin; cAMP; beta-carotene; (-)-trans-carveol; calcitroic acid; cys-gly; cholate; glycocholate; taurocholate; glycochenodeoxycholate; taurochenodeoxycholate; cholesterol; citrate; CMP; CO; coumarin; creatine; cytosine; L-carnitine; cortisol; corticosterone; cytidine; deoxycytidine; deoxyadenosine; 5-deoxyadenosine; debrisoquin; deoxyguanosine; dehydroascorbic acid; dehydroepiandrosterone sulfate; dihydrofolate; digalactosylceramidesulfate; deoxyinosine; edaravone; 2,6-dimethylheptanoyl-carnitine; dopamine-3-O-sulfate; deoxyribose; deoxyuridine; aflatoxin B1-exo-8,9-epoxide; ebastine; hydroxylated-ebastine; estradiol-17beta; 16-glucuronide-estriol; estrone-glucuronide; estrone 3-sulfate; formate; III3Fuc-nLc6Cer; glycolipid; fucacgalfucgalacglcgalgluside heparan sulfate; IV3NeuAc,III3Fuc-nLc4Cer; IV3Neu5Ac,III4Fuc-Lc4Cer; fucfuc132galacglcgal14acglcgalgluside heparan sulfate; fucfucfucgalacglc13galacglcgal14acglcgalgluside heparan sulfate; fucfucfucgalacglcgal14acglcgalgluside heparan sulfate; lacto-N-fucopentaosyl-III-ceramide; fucgalfucgalacglcgalgluside heparan sulfate; fucosyl-galactosylgloboside; 6-deoxy-L-galactose; gal-glcnac-gal-globoside; galfuc12gal14acglcgalgluside heparan sulfate; galfucgalacglcgal14acglcgalgluside heparan sulfate; galgalfucfucgalacglcgalacglcgal14acglcgalgluside heparan sulfate; galgalgalthcrm heparan sulfate; globoside; GD1beta; (5-L-glutamyl)-L-amino acid; GD1c; GDP; betaine; glycerate; GMP; GP1c; GP1calpha; GQ1b; GQ1balpha; guanosine; GT1a; GSSG; GSH; GTP; guanine; H2O2; 4-hydroxy-17beta-estradiol; umbelliferone; 6-hydroxypaclitaxel; hypoxanthine; IDP; IMP; inositol; inosine; cystine; leukotriene A4; leukotriene B4; leukotriene C4; LTD4; leukotriene E4.

Boundary reactions, extracellular, both ways: limonene; maltose; maltotriose; methanol; L-metanephrine; 3-mercaptolactate-cysteine-disulfide; methylglyoxal; NAD+; NADP+; nicotinamide; nifedipine; hydroxy-nifedipine; NO; norepinephrine sulfate; O2-; 9-O-acetylated-GD3; 9-O-acetylated-GT3; hydroxide; omeprazole; (1R,2S)-naphthalene 1,2-oxide; [protein]-L-lysine; perillyl alcohol; phenylacetylglutamine; phylloquinone; progesterone; D-proline; prostaglandin D2; prostaglandin E1; prostaglandin E2; prostaglandin F2alpha; pyridoxamine; pyridoxal; ribitol; retinoate; retinoyl-glucuronide; ribose; D-serine; (S)-3-sulfolactate; sphingosylphosphorylcholine; sphinganine-1-phosphate; sphingosine-1-phosphate; serotonin; starch structure 1; starch structure 2; succinate; sucrose; D-tagatose; taurine; paclitaxel; thiocyanate; THF; thymine; thymidine; thyroxine; tolbutamide; trehalose; triiodothyronine; 3,5,3-triiodothyronine-4-sulfate; testosterone; testosterone glucuronide; testosterone sulfate; thiosulfate; thromboxane A2; tyramine-O-sulfate; UDP; UMP; uracil; urea; uridine; UTP; vitamin D2; vitamin D3; 12-hydroxydodecanoic acid; 14-hydroxytetradecanoic acid; 16-hydroxyhexadecanoic acid; 19-hydroxytestosterone; galactosylglycerol; maltodecaose; phenylacetylglycine; XTP; itaconate; estriol; etiocholanolone; D-ornithine; D-arginine; ADP-glucose; ADP-mannose; D-ribulose; creatinine; glucose-1,6-bisphosphate; hyodeoxycholate; glycodeoxycholate; L-iduronic acid; 4-nitrophenyl-phosphate; 5-L-gamma-glutamyl; agmatine; D-glucitol; G00022; G00032; G00086; N-acetyl-D-mannosamine; orotate; pyridoxal-phosphate; spermine dialdehyde; xanthurenate; homovanillate; G00040; G00079; G00082; G00083; V3(NeuAc)2-Gb5Cer; n5m2masn; coproporphyrin I; coproporphyrin III; gpi_sig; dgpi_prot heparan sulfate; dem2emgacpail_prot heparan sulfate; glcnac-alpha-1,4-core 2; 3-deoxy-D-glycero-D-galacto-2-nonulosonic acid; eumelanin; core 5; core 7; core 8; mem2emgacpail_prot heparan sulfate; 4-hydroxyretinoic acid; m3gacpail_prot heparan sulfate; spermine; dolichol; glycogen; albumin.

Boundary reactions, extracellular, enters the system: chylomicron; VLDL; HDL; LDL; chylomicron remnant; VLDL remnant; HDL remnant; LDL remnant; SMCFA-blood-pool; linoleate; linolenate; phytanic acid; histidine; isoleucine; leucine; lysine; methionine; phenylalanine; threonine; tryptophan; valine; O2.

Boundary reactions, extracellular, leaves the system: VLDL; HDL; LDL; chylomicron remnant; VLDL remnant; HDL remnant; LDL remnant; NEFA blood pool out; CO2.

Boundary reactions, lysosome, both ways: cholesterol-ester pool.